gapfilled_cpd00010_c0 (C-CoMP-STC/GEM-mit1002): Glutathione metabolism
Organism: an organism or community that the file does not name
6 reactions and 17 genes.
The model file names no subsystems; reactions are grouped by the subsystem or pathway that their identifiers have in BiGG, VMH, KEGG or MetaCyc, so a group may be only a fragment of its pathway.

1. gamma-L-Glutamyl-L-cysteine:glycine ligase (ADP-forming), EC 6.3.2.3
   ATP + Glycine + gamma-Glutamylcysteine → ADP + Phosphate + GSH + H+  (cytosol)
   Genes: 2952 or 136

2. Glutathione:hydrogen-peroxide oxidoreductase, EC 1.11.1.9
   H2O2 + 2 GSH → 2 H2O + Oxidized glutathione  (cytosol)
   Genes: 2177 or 1896

3. glutathione:NADP+ oxidoreductase, EC 1.6.4.2, 1.8.1.7
   NADP + 2 GSH ⇌ NADPH + H+ + Oxidized glutathione  (cytosol)
   Genes: 3519

4. glutathione gamma-glutamylaminopeptidase, EC 2.3.2.2, 3.4.19.13
   H2O + GSH ⇌ L-Glutamate + Cys-Gly  (cytosol)
   Genes: 521 or 1529 or 2173 or 402

5. L-Glutamate:L-cysteine gamma-ligase (ADP-forming), EC 6.3.2.2
   ATP + L-Glutamate + L-Cysteine → ADP + Phosphate + H+ + gamma-Glutamylcysteine  (cytosol)
   Genes: 1187

6. L-cysteinylglycine dipeptidase, EC 3.4.11.1, 3.4.11.2, 3.4.11.23
   H2O + Cys-Gly ⇌ Glycine + L-Cysteine  (cytosol)
   Genes: 1614 or 1614 or 3567 or 2371 or 1948 or 977 or 3092 or 3178

Genes: 2952, 136, 1187, 1614, 3567, 2371, 1948, 977, 3092, 3178, 2177, 1896, 521, 1529, 2173, 402, 3519